Terpenoid backbone biosynthesis in Helicobacter pylori (strain B8)
Subsystem of Path2Models BMID000000141404, a genome-scale metabolic model of Helicobacter pylori (strain B8). It holds 17 reactions and 20 genes.
The model assigns no subsystems; reactions are grouped by the KEGG pathway of their KEGG reaction, so a group may be only a fragment of its pathway. Arrows are two-way because the pipeline did not curate directions.

1. Acetyl-CoA:acetyl-CoA C-acetyltransferase, EC 2.3.1.16, 2.3.1.9
   CoA + acetoacetyl-CoA(4-) ⇌ 2 acetyl-CoA(4-)  (intracellular)
   Genes: HPB8_890

2. 1-Deoxy-D-xylulose-5-phosphate pyruvate-lyase (carboxylating), EC 2.2.1.7
   H(+) + pyruvate + D-glyceraldehyde 3-phosphate ⇌ CO(2) + 1-deoxy-D-xylulose 5-phosphate(2-)  (intracellular)
   Genes: HPB8_1217 or MetaCyc_GJAE_1238_MONOMER

3. 1-Deoxy-D-xylulose-5-phosphate isomeroreductase, EC 1.1.1.267
   H(+) + NADPH + 1-deoxy-D-xylulose 5-phosphate(2-) ⇌ 2-C-methyl-D-erythritol 4-phosphate(2-) + NADP(+)  (intracellular)
   Genes: HPB8_1349 or MetaCyc_GJAE_1373_MONOMER

4. CTP: 2-C-Methyl-D-erythritol 4-phosphate cytidylyltransferase, EC 2.7.7.60
   H(+) + diphosphate(3-) + 4-CDP-2-C-methyl-D-erythritol(2-) ⇌ H(+) + 2-C-methyl-D-erythritol 4-phosphate(2-) + CTP(3-)  (intracellular)
   Genes: HPB8_1135 or MetaCyc_GJAE_1159_MONOMER

5. dimethyallyl diphosphate:NADP+ oxidoreductase, EC 1.17.1.2
   Dimethylallyl diphosphate + H2O + NADP(+) ⇌ H(+) + NADPH + 1-hydroxy-2-methyl-2-(E)-butenyl 4-diphosphate  (intracellular)
   Genes: HPB8_451 or MetaCyc_GJAE_461_MONOMER

6. (E)-4-hydroxy-3-methylbut-2-en-1-yl-diphosphate:oxidized ferredoxin oxidoreductase (hydrating), EC 1.17.7.1
   H(+) + 2-C-methyl-D-erythritol 2,4-cyclic diphosphate(2-) + 2 reduced ferredoxin ⇌ 2 oxidized ferredoxin + H2O + 1-hydroxy-2-methyl-2-(E)-butenyl 4-diphosphate  (intracellular)
   Genes: HPB8_824 or MetaCyc_GJAE_845_MONOMER

7. R08210, EC 1.17.1.2
   Dimethylallyl diphosphate + H2O + NAD(+) ⇌ H(+) + NADH(2-) + 1-hydroxy-2-methyl-2-(E)-butenyl 4-diphosphate  (intracellular)
   Genes: HPB8_451

8. isopentenyl-diphosphate:NAD(P)+ oxidoreductase, EC 1.17.1.2
   H2O + NADP(+) + Isopentenyl diphosphate ⇌ H(+) + NADPH + 1-hydroxy-2-methyl-2-(E)-butenyl 4-diphosphate  (intracellular)
   Genes: HPB8_451 or MetaCyc_GJAE_461_MONOMER

9. isopentenyl-diphosphate:NAD+ oxidoreductase, EC 1.17.1.2
   H2O + NAD(+) + Isopentenyl diphosphate ⇌ H(+) + NADH(2-) + 1-hydroxy-2-methyl-2-(E)-butenyl 4-diphosphate  (intracellular)
   Genes: HPB8_451

10. ATP:4-(Cytidine 5'-diphospho)-2-C-methyl-D-erythritol 2-phosphotransferase, EC 2.7.1.148
   H(+) + 4-CDP-2-C-methyl-D-erythritol 2-phosphate + ADP ⇌ 4-CDP-2-C-methyl-D-erythritol(2-) + ATP  (intracellular)
   Genes: HPB8_93 or MetaCyc_GJAE_92_MONOMER

11. 2-Phospho-4-(cytidine 5'-diphospho)-2-C-methyl-D-erythritol CMP-lyase (cyclizing), EC 4.6.1.12
   4-CDP-2-C-methyl-D-erythritol 2-phosphate ⇌ 2-C-methyl-D-erythritol 2,4-cyclic diphosphate(2-) + CMP  (intracellular)
   Genes: HPB8_1135 or MetaCyc_GJAE_1159_MONOMER

12. CAAX protease, EC 3.4.22.-, 3.4.24.84
   H2O + S-Farnesyl protein ⇌ a peptide + Protein C-terminal S-farnesyl-L-cysteine  (intracellular)
   Genes: HPB8_431

13. Isopentenyl-diphosphate delta3-delta2-isomerase, EC 5.3.3.2
   Dimethylallyl diphosphate ⇌ Isopentenyl diphosphate  (intracellular)

14. GPPSYN-RXN, EC 2.5.1.1, 2.5.1.10, 2.5.1.29
   Dimethylallyl diphosphate + Isopentenyl diphosphate ⇌ Geranyl diphosphate + diphosphate(3-)  (intracellular)
   Genes: HPB8_620

15. Geranyl-diphosphate:isopentenyl-diphosphate geranyltrans-transferase, EC 2.5.1.1, 2.5.1.10, 2.5.1.29
   Geranyl diphosphate + Isopentenyl diphosphate ⇌ diphosphate(3-) + Farnesyl diphosphate  (intracellular)
   Genes: HPB8_620 or MetaCyc_GJAE_640_MONOMER

16. (2E,6E)-farnesyl-diphosphate:isopentenyl-diphosphate cistransferase (adding 8 isopentenyl units), EC 2.5.1.31
   Farnesyl diphosphate + 8 Isopentenyl diphosphate ⇌ 8 diphosphate(3-) + Undecaprenyl diphosphate  (intracellular)
   Genes: HPB8_264 or MetaCyc_GJAE_262_MONOMER

17. (2E,6E)-farnesyl-diphosphate:isopentenyl-diphosphate farnesyltranstransferase (adding 5 isopentenyl units), EC 2.5.1.90
   Farnesyl diphosphate + 5 Isopentenyl diphosphate ⇌ 5 diphosphate(3-) + all-trans-Octaprenyl diphosphate  (intracellular)
   Genes: HPB8_1323 or MetaCyc_GJAE_1346_MONOMER